Pathway: Nucleotide metabolism - Streptococcus salivarius JIM8777
KEGG pathway stj01232
Organism: Streptococcus salivarius JIM8777 (Prokaryotes > Bacteria > Bacilli > Streptococcus)
Genes are placed on KEGG's reference pathway by orthology. The organism may not use every step.
Only part of this genome's gene assignments is listed here.
Class: Pathway map

Deoxyribonucleotide biosynthesis, ADP/GDP/CDP/UDP => dATP/dGTP/dCTP/dUTP (module M00053, complete in this genome)
(1) ADP => dADP. dADP + Thioredoxin disulfide + H2O <=> Thioredoxin + ADP (R02017, EC 1.17.4.1). Catalysed by ribonucleoside-diphosphate reductase alpha chain: nrdE (SALIVA_0798); ribonucleoside-diphosphate reductase beta chain: nrdF (SALIVA_0797).
(2) dADP <=> dATP. ATP + dADP <=> ADP + dATP (R01137, EC 2.7.4.6). Catalysed by nucleoside-diphosphate kinase: ndk (SALIVA_1176).
(3) New starting compound: GDP => dGDP. dGDP + Thioredoxin disulfide + H2O <=> GDP + Thioredoxin (R02019, EC 1.17.4.1). Catalysed by ribonucleoside-diphosphate reductase alpha chain: nrdE; ribonucleoside-diphosphate reductase beta chain: nrdF.
(4) dGDP <=> dGTP. ATP + dGDP <=> ADP + dGTP (R01857, EC 2.7.4.6). Catalysed by nucleoside-diphosphate kinase: ndk.
(5) New starting compound: CDP => dCDP. dCDP + Thioredoxin disulfide + H2O <=> Thioredoxin + CDP (R02024, EC 1.17.4.1). Catalysed by ribonucleoside-diphosphate reductase alpha chain: nrdE; ribonucleoside-diphosphate reductase beta chain: nrdF.
(6) dCDP <=> dCTP. ATP + dCDP <=> ADP + dCTP (R02326, EC 2.7.4.6). Catalysed by nucleoside-diphosphate kinase: ndk.
(7) New starting compound: UDP <=> dUDP. dUDP + Thioredoxin disulfide + H2O <=> Thioredoxin + UDP (R02018, EC 1.17.4.1). Catalysed by ribonucleoside-diphosphate reductase alpha chain: nrdE; ribonucleoside-diphosphate reductase beta chain: nrdF.
(8) dUDP <=> dUTP. ATP + dUDP <=> ADP + dUTP (R02331, EC 2.7.4.6). Catalysed by nucleoside-diphosphate kinase: ndk.

Pyrimidine deoxyribonucleotide biosynthesis, UDP => dTTP (module M00938, complete in this genome)
(1) UDP <=> dUDP. Reaction R02018 (nrdE, nrdF), as in step 7 of module M00053.
(2) dUDP <=> dUTP. Reaction R02331 (ndk), as in step 8 of module M00053.
(3) dUTP => dUMP. dUTP + H2O <=> dUMP + Diphosphate (R02100, EC 3.6.1.23). Catalysed by dUTP diphosphatase: dut (SALIVA_1897).
(4) dUMP => dTMP. dUMP + 5,10-Methylenetetrahydrofolate <=> Dihydrofolate + dTMP (R02101, EC 2.1.1.45). Catalysed by thymidylate synthase: thyA (SALIVA_0588).
(5) dTMP => dTDP. ATP + dTMP <=> ADP + dTDP (R02094, EC 2.7.4.9). Catalysed by dTMP kinase: tmk (SALIVA_0475).
(6) dTDP <=> dTTP. ATP + dTDP <=> ADP + dTTP (R02093, EC 2.7.4.6). Catalysed by nucleoside-diphosphate kinase: ndk.

Guanine ribonucleotide biosynthesis, IMP => GDP,GTP (module M00050, complete in this genome)
(1) IMP => Xanthosine 5'-phosphate. IMP + NAD+ + H2O <=> Xanthosine 5'-phosphate + NADH + H+ (R01130, EC 1.1.1.205). Catalysed by IMP dehydrogenase: guaB (SALIVA_2075).
(2) Xanthosine 5'-phosphate => GMP. ATP + Xanthosine 5'-phosphate + Ammonia <=> AMP + Diphosphate + GMP (R01230, EC 6.3.5.2). Catalysed by GMP synthase (glutamine-hydrolysing): guaA (SALIVA_1031), SALIVA_1193. Alternatively: ATP + Xanthosine 5'-phosphate + L-Glutamine + H2O <=> AMP + Diphosphate + GMP + L-Glutamate (R01231, EC 6.3.5.2). Catalysed by GMP synthase (glutamine-hydrolysing): guaA, SALIVA_1193.
(3) GMP <=> GDP. ATP + GMP <=> ADP + GDP (R00332, EC 2.7.4.8). Catalysed by guanylate kinase: gmk (SALIVA_1506).
(4) GDP <=> GTP. ATP + GDP <=> ADP + GTP (R00330, EC 2.7.4.6). Catalysed by nucleoside-diphosphate kinase: ndk.

Pyrimidine ribonucleotide biosynthesis, UMP => UDP/UTP,CDP/CTP (module M00052, complete in this genome)
(1) UMP <=> UDP. ATP + UMP <=> ADP + UDP (R00158, EC 2.7.4.22). Catalysed by uridylate kinase: pyrH (SALIVA_0415).
(2) UDP <=> UTP. ATP + UDP <=> ADP + UTP (R00156, EC 2.7.4.6). Catalysed by nucleoside-diphosphate kinase: ndk.
(3) UTP => CTP. ATP + UTP + Ammonia <=> ADP + Orthophosphate + CTP (R00571, EC 6.3.4.2). Catalysed by CTP synthase: pyrG (SALIVA_0154). Alternatively: ATP + UTP + L-Glutamine + H2O <=> ADP + Orthophosphate + CTP + L-Glutamate (R00573, EC 6.3.4.2). Catalysed by CTP synthase: pyrG.
(4) CTP <=> CDP. ATP + CDP <=> ADP + CTP (R00570, EC 2.7.4.6). Catalysed by nucleoside-diphosphate kinase: ndk.

Adenine ribonucleotide biosynthesis, IMP => ADP,ATP (module M00049, complete in this genome)
(1) IMP => N6-(1,2-Dicarboxyethyl)-AMP. GTP + IMP + L-Aspartate <=> GDP + Orthophosphate + N6-(1,2-Dicarboxyethyl)-AMP (R01135, EC 6.3.4.4). Catalysed by adenylosuccinate synthase: purA (SALIVA_1994).
(2) N6-(1,2-Dicarboxyethyl)-AMP => AMP. N6-(1,2-Dicarboxyethyl)-AMP <=> Fumarate + AMP (R01083, EC 4.3.2.2). Catalysed by adenylosuccinate lyase: purB (SALIVA_0058).
(3) AMP <=> ADP. ATP + AMP <=> 2 ADP (R00127, EC 2.7.4.3). Catalysed by adenylate kinase: adk (SALIVA_1967).
(4) ADP <=> ATP. ATP + NDP <=> ADP + Nucleoside triphosphate (R00331, EC 2.7.4.6). Catalysed by nucleoside-diphosphate kinase: ndk.

Adenine ribonucleotide degradation, AMP => Urate (module M00958, partly present)
(1) AMP => IMP. Reaction R00181.
(2) IMP => Inosine. IMP + H2O <=> Inosine + Orthophosphate (R01126, EC 3.1.3.5). Catalysed by 2',3'-cyclic-nucleotide 2'-phosphodiesterase / 3'-nucleotidase / 5'-nucleotidase: SALIVA_1113.
(3) From the substrate of step 1: AMP => Adenosine. AMP + H2O <=> Adenosine + Orthophosphate (R00183, EC 3.1.3.5). Catalysed by 2',3'-cyclic-nucleotide 2'-phosphodiesterase / 3'-nucleotidase / 5'-nucleotidase: SALIVA_1113.
(4) Adenosine => Inosine. Adenosine + H2O <=> Inosine + Ammonia (R01560, EC 3.5.4.4). Catalysed by adenosine deaminase: add (SALIVA_1265).
(5) Inosine <=> Hypoxanthine. Inosine + Orthophosphate <=> Hypoxanthine + alpha-D-Ribose 1-phosphate (R01863, EC 2.4.2.1). Catalysed by purine-nucleoside phosphorylase: punA (SALIVA_1027); purine-nucleoside phosphorylase: deoD (SALIVA_1032).
(6) Hypoxanthine => Xanthine. Reaction R01768 or R01769.
(7) Xanthine => Urate. Reaction R02103 or R02107.

Guanine ribonucleotide degradation, GMP => Urate (module M00959, partly present)
(1) GMP => Guanosine. GMP + H2O <=> Guanosine + Orthophosphate (R01227, EC 3.1.3.5). Catalysed by 2',3'-cyclic-nucleotide 2'-phosphodiesterase / 3'-nucleotidase / 5'-nucleotidase: SALIVA_1113.
(2) Guanosine <=> Guanine. Guanosine + Orthophosphate <=> Guanine + alpha-D-Ribose 1-phosphate (R02147, EC 2.4.2.1). Catalysed by purine-nucleoside phosphorylase: punA; purine-nucleoside phosphorylase: deoD.
(3) Guanine => Xanthine. Reaction R01676.
(4) Xanthine => Urate. Reaction R02103 or R02107.

Further reactions
Adenine <=> AMP. AMP + Diphosphate <=> Adenine + 5-Phospho-alpha-D-ribose 1-diphosphate (R00190, EC 2.4.2.7). Catalysed by adenine phosphoribosyltransferase: apt (SALIVA_0866).
Hypoxanthine => IMP. IMP + Diphosphate <=> Hypoxanthine + 5-Phospho-alpha-D-ribose 1-diphosphate (R01132, EC 2.4.2.8). Catalysed by hypoxanthine phosphoribosyltransferase: hpt (SALIVA_0012).
dGMP => Deoxyguanosine. dGMP + H2O <=> Deoxyguanosine + Orthophosphate (R01968, EC 3.1.3.5). Catalysed by 2',3'-cyclic-nucleotide 2'-phosphodiesterase / 3'-nucleotidase / 5'-nucleotidase: SALIVA_1113.
Deoxyguanosine <=> Guanine. Deoxyguanosine + Orthophosphate <=> Guanine + 2-Deoxy-D-ribose 1-phosphate (R01969, EC 2.4.2.1). Catalysed by purine-nucleoside phosphorylase: punA; purine-nucleoside phosphorylase: deoD.
Guanine => GMP. GMP + Diphosphate <=> Guanine + 5-Phospho-alpha-D-ribose 1-diphosphate (R01229, EC 2.4.2.22, 2.4.2.8). Catalysed by hypoxanthine phosphoribosyltransferase: hpt; xanthine phosphoribosyltransferase: xpt (SALIVA_1355).
dGMP <=> dGDP. ATP + dGMP <=> ADP + dGDP (R02090, EC 2.7.4.8). Catalysed by guanylate kinase: gmk.
Uracil => UMP. UMP + Diphosphate <=> Uracil + 5-Phospho-alpha-D-ribose 1-diphosphate (R00966, EC 2.4.2.9). Catalysed by uracil phosphoribosyltransferase: upp (SALIVA_0331); pyrimidine operon attenuation protein / uracil phosphoribosyltransferase: pyrR (SALIVA_0504).
UMP => Uridine. UMP + H2O <=> Uridine + Orthophosphate (R00963, EC 3.1.3.5). Catalysed by 2',3'-cyclic-nucleotide 2'-phosphodiesterase / 3'-nucleotidase / 5'-nucleotidase: SALIVA_1113.
Uridine => UMP. ATP + Uridine <=> ADP + UMP (R00964, EC 2.7.1.48). Catalysed by uridine kinase: udk (SALIVA_0810).
Uridine => UMP. GTP + Uridine <=> GDP + UMP (R00968, EC 2.7.1.48). Catalysed by uridine kinase: udk.
Uridine <=> Uracil. Uridine + Orthophosphate <=> Uracil + alpha-D-Ribose 1-phosphate (R01876, EC 2.4.2.2). Catalysed by pyrimidine-nucleoside phosphorylase: pdp (SALIVA_1235).
CMP => Cytidine. CMP + H2O <=> Cytidine + Orthophosphate (R00511, EC 3.1.3.5). Catalysed by 2',3'-cyclic-nucleotide 2'-phosphodiesterase / 3'-nucleotidase / 5'-nucleotidase: SALIVA_1113.
Cytidine => CMP. ATP + Cytidine <=> ADP + CMP (R00513, EC 2.7.1.48). Catalysed by uridine kinase: udk.
CMP <=> CDP. ATP + CMP <=> ADP + CDP (R00512, EC 2.7.4.25). Catalysed by CMP/dCMP kinase: cmk (SALIVA_1013).
Cytidine => CMP. GTP + Cytidine <=> GDP + CMP (R00517, EC 2.7.1.48). Catalysed by uridine kinase: udk.
Cytidine => Uridine. Cytidine + H2O <=> Uridine + Ammonia (R01878, EC 3.5.4.5). Catalysed by cytidine deaminase: cdd (SALIVA_1233).
Cytidine <=> Cytosine. Cytidine + Orthophosphate <=> Cytosine + alpha-D-Ribose 1-phosphate (R02296, EC 2.4.2.2). Catalysed by pyrimidine-nucleoside phosphorylase: pdp.
dCMP => dUMP. dCMP + H2O <=> dUMP + Ammonia (R01663, EC 3.5.4.12). Catalysed by dCMP deaminase: comEB (SALIVA_1810).
dUMP => dUDP. ATP + dUMP <=> ADP + dUDP (R02098, EC 2.7.4.9). Catalysed by dTMP kinase: tmk.
dUMP => Deoxyuridine. dUMP + H2O <=> Deoxyuridine + Orthophosphate (R02102, EC 3.1.3.5). Catalysed by 2',3'-cyclic-nucleotide 2'-phosphodiesterase / 3'-nucleotidase / 5'-nucleotidase: SALIVA_1113.
Deoxyuridine => dUMP. ATP + Deoxyuridine <=> ADP + dUMP (R02099, EC 2.7.1.21). Catalysed by thymidine kinase: tdk (SALIVA_1264).
dCMP => Deoxycytidine. dCMP + H2O <=> Deoxycytidine + Orthophosphate (R01664, EC 3.1.3.5). Catalysed by 2',3'-cyclic-nucleotide 2'-phosphodiesterase / 3'-nucleotidase / 5'-nucleotidase: SALIVA_1113.
dCMP <=> dCDP. ATP + dCMP <=> ADP + dCDP (R01665, EC 2.7.4.25). Catalysed by CMP/dCMP kinase: cmk.
Deoxycytidine => Deoxyuridine. Deoxycytidine + H2O <=> Deoxyuridine + Ammonia (R02485, EC 3.5.4.5). Catalysed by cytidine deaminase: cdd.
dTMP => Thymidine. dTMP + H2O <=> Thymidine + Orthophosphate (R01569, EC 3.1.3.5). Catalysed by 2',3'-cyclic-nucleotide 2'-phosphodiesterase / 3'-nucleotidase / 5'-nucleotidase: SALIVA_1113.
Thymidine => dTMP. ATP + Thymidine <=> ADP + dTMP (R01567, EC 2.7.1.21). Catalysed by thymidine kinase: tdk.
Thymidine <=> Thymine. Thymidine + Orthophosphate <=> Thymine + 2-Deoxy-D-ribose 1-phosphate (R01570, EC 2.4.2.2). Catalysed by pyrimidine-nucleoside phosphorylase: pdp.
Adenosine <=> Adenine. Adenosine + Orthophosphate <=> Adenine + alpha-D-Ribose 1-phosphate (R01561, EC 2.4.2.1). Catalysed by purine-nucleoside phosphorylase: punA; purine-nucleoside phosphorylase: deoD.
Xanthine => Xanthosine 5'-phosphate. Xanthosine 5'-phosphate + Diphosphate <=> Xanthine + 5-Phospho-alpha-D-ribose 1-diphosphate (R02142, EC 2.4.2.22, 2.4.2.8). Catalysed by hypoxanthine phosphoribosyltransferase: hpt; xanthine phosphoribosyltransferase: xpt.
Xanthosine 5'-phosphate => Xanthosine. Xanthosine 5'-phosphate + H2O <=> Xanthosine + Orthophosphate (R02719, EC 3.1.3.5). Catalysed by 2',3'-cyclic-nucleotide 2'-phosphodiesterase / 3'-nucleotidase / 5'-nucleotidase: SALIVA_1113.
Xanthosine <=> Xanthine. Xanthosine + Orthophosphate <=> Xanthine + alpha-D-Ribose 1-phosphate (R02297, EC 2.4.2.1). Catalysed by purine-nucleoside phosphorylase: punA; purine-nucleoside phosphorylase: deoD.
ATP => dATP. ATP + Formate <=> dATP + CO2 + H2O (R11634, EC 1.1.98.6). Catalysed by ribonucleoside-triphosphate reductase (formate): nrdD (SALIVA_2010).
GTP => dGTP. GTP + Formate <=> dGTP + CO2 + H2O (R11633, EC 1.1.98.6). Catalysed by ribonucleoside-triphosphate reductase (formate): nrdD.
UTP => dUTP. UTP + Formate <=> dUTP + CO2 + H2O (R11635, EC 1.1.98.6). Catalysed by ribonucleoside-triphosphate reductase (formate): nrdD.
CTP => dCTP. CTP + Formate <=> dCTP + CO2 + H2O (R11636, EC 1.1.98.6). Catalysed by ribonucleoside-triphosphate reductase (formate): nrdD.
XTP => Xanthosine 5'-phosphate. XTP + H2O <=> Xanthosine 5'-phosphate + Diphosphate (R02720, EC 3.6.1.66). Catalysed by XTP/dITP diphosphohydrolase: xerD (SALIVA_0253).
dIDP <=> dITP. ATP + dIDP <=> ADP + dITP (R03530, EC 2.7.4.6). Catalysed by nucleoside-diphosphate kinase: ndk.
dITP => 2'-Deoxyinosine 5'-phosphate. dITP + H2O <=> 2'-Deoxyinosine 5'-phosphate + Diphosphate (R03531, EC 3.6.1.66). Catalysed by XTP/dITP diphosphohydrolase: xerD.
2'-Deoxyinosine 5'-phosphate => Deoxyinosine. 2'-Deoxyinosine 5'-phosphate + H2O <=> Deoxyinosine + Orthophosphate (R12958, EC 3.1.3.5). Catalysed by 2',3'-cyclic-nucleotide 2'-phosphodiesterase / 3'-nucleotidase / 5'-nucleotidase: SALIVA_1113.
Deoxyinosine <=> Hypoxanthine. Deoxyinosine + Orthophosphate <=> Hypoxanthine + 2-Deoxy-D-ribose 1-phosphate (R02748, EC 2.4.2.1). Catalysed by purine-nucleoside phosphorylase: punA; purine-nucleoside phosphorylase: deoD.
IDP <=> ITP. ATP + IDP <=> ADP + ITP (R00722, EC 2.7.4.6). Catalysed by nucleoside-diphosphate kinase: ndk.
dAMP <=> dADP. ATP + dAMP <=> ADP + dADP (R01547, EC 2.7.4.3). Catalysed by adenylate kinase: adk.
dAMP => Deoxyadenosine. dAMP + H2O <=> Deoxyadenosine + Orthophosphate (R02088, EC 3.1.3.5). Catalysed by 2',3'-cyclic-nucleotide 2'-phosphodiesterase / 3'-nucleotidase / 5'-nucleotidase: SALIVA_1113.
Deoxyadenosine => Deoxyinosine. Deoxyadenosine + H2O <=> Deoxyinosine + Ammonia (R02556, EC 3.5.4.4). Catalysed by adenosine deaminase: add.
Deoxyadenosine <=> Adenine. Deoxyadenosine + Orthophosphate <=> Adenine + 2-Deoxy-D-ribose 1-phosphate (R02557, EC 2.4.2.1). Catalysed by purine-nucleoside phosphorylase: punA; purine-nucleoside phosphorylase: deoD.

Modules complete in this genome
Adenine ribonucleotide biosynthesis, IMP => ADP,ATP (M00049)
Guanine ribonucleotide biosynthesis, IMP => GDP,GTP (M00050)
Pyrimidine ribonucleotide biosynthesis, UMP => UDP/UTP,CDP/CTP (M00052)
Deoxyribonucleotide biosynthesis, ADP/GDP/CDP/UDP => dATP/dGTP/dCTP/dUTP (M00053)
Pyrimidine deoxyribonucleotide biosynthesis, UDP => dTTP (M00938)
